Bifidobacterium longum infantis ATCC 15697 (SysBioengLab/iLR578): Nucleotide salvage pathway
Organism: Bifidobacterium longum subsp. infantis
4 reactions and 3 genes.

- Adenine + 5-Phospho-alpha-D-ribose 1-diphosphate -> AMP + Diphosphate in the cytosol. Adenine Phosphoribosyltransferase (EC 2.4.2.7, 2.4.2.8), encoded by Blon_1160.
- Guanine + 5-Phospho-alpha-D-ribose 1-diphosphate -> GMP + Diphosphate in the cytosol. Guanine Phosphoribosyltransferase (EC 2.4.2.22, 2.4.2.7, 2.4.2.8), encoded by Blon_0548.
- Hypoxanthine + 5-Phospho-alpha-D-ribose 1-diphosphate -> IMP + Diphosphate in the cytosol. Hypoxanthine Phosphoribosyltransferase (Hypoxanthine) (EC 2.4.2.8), encoded by Blon_0548.
- 5-Phospho-alpha-D-ribose 1-diphosphate + uracil -> Diphosphate + UMP in the cytosol. uracil phosphoribosyltransferase (EC 2.4.2.9), encoded by Blon_2363.

Genes: Blon_1160, Blon_0548, Blon_2363